Organism: Rattus norvegicus
Category: Metabolite Pathway / Metabolic

Description:
Phosphatidylethanolamines (PE) are a class of phospholipids that incorporate a phosphoric acid headgroup into a diacylglycerol backbone. They are the second most abundant phospholipid in eukaryotic cell membranes, and contrary to phosphatidylcholine, it is concentrated with phosphatidylserine in the cell membrane's inner leaflet. In the visualization, all enzymes that are dark green in colour are membrane-localized. The first pathway synthesizes phosphatidylethanolamine from ethanolamine via the Kennedy pathway. First, the cytosol-localized enzyme choline/ethanolamine kinase catalyzes the conversion of choline into phosphocholine. Second, choline-phosphate cytidylyltransferase, localized to the endoplasmic reticulum membrane, catalyzes the conversion of phosphocholine to CDP-choline. Last, choline/ethanolaminephosphotransferase catalyzes phosphatidylcholine biosynthesis from CDP-choline. It requires either magnesium or manganese ions as cofactors. Phosphatidylethanolamine is also synthesized from phosphatidylserine at the mitochondrial inner membrane by phosphatidylserine decarboxylase. Phosphatidylserine, itself, is synthesized using a base-exchange reaction with phosphatidylcholine. This reaction is catalyzed by phosphatidylserine synthase which is located in the endoplasmic reticulum membrane.

Reactions:
1. L-Serine + PC(20:4(8Z,11Z,14Z,17Z)/24:1(15Z)) => PS(20:4(8Z,11Z,14Z,17Z)/24:1(15Z)) + Choline; catalysed by Phosphatidylserine synthase 1 (Ptdss1); EC 2.7.8.-
2. Transport: PS(20:4(8Z,11Z,14Z,17Z)/24:1(15Z)) [Endoplasmic Reticulum Membrane] => PS(20:4(8Z,11Z,14Z,17Z)/24:1(15Z)) [Mitochondrial Inner Membrane]
3. PS(20:4(8Z,11Z,14Z,17Z)/24:1(15Z)) => Carbon dioxide + PE(20:4(8Z,11Z,14Z,17Z)/24:1(15Z)); catalysed by Phosphatidylserine decarboxylase proenzyme, mitochondrial (Pisd)
4. Transport: PE(20:4(8Z,11Z,14Z,17Z)/24:1(15Z)) [Endoplasmic Reticulum Membrane] => PE(20:4(8Z,11Z,14Z,17Z)/24:1(15Z)) [Mitochondrial Inner Membrane]
5. Ethanolamine + Adenosine triphosphate => Adenosine diphosphate + Hydrogen Ion + O-Phosphoethanolamine; catalysed by Choline/ethanolamine kinase (Chka); EC 2.7.1.82
6. Cytidine triphosphate + O-Phosphoethanolamine => CDP-Ethanolamine + Pyrophosphate; catalysed by Ethanolamine-phosphate cytidylyltransferase (Pcyt2); EC 2.7.7.14
7. CDP-Ethanolamine + DG(20:4(8Z,11Z,14Z,17Z)/24:1(15Z)/0:0) => Cytidine monophosphate + PE(20:4(8Z,11Z,14Z,17Z)/24:1(15Z)); catalysed by Cholinephosphotransferase 1 (Chpt1)

Linked pathways:
Phosphatidylcholine Biosynthesis via PC(20:4(8Z,11Z,14Z,17Z)/24:1(15Z))

Proteins:
Phosphatidylserine decarboxylase proenzyme, mitochondrial (Pisd, D3ZAW2); Phosphatidylserine synthase 1 (Ptdss1, Q5PQL5); Ethanolamine-phosphate cytidylyltransferase (Pcyt2, O88637); Choline kinase alpha (Chka, Q01134); Cholinephosphotransferase 1 (Chpt1, Q66H21)

Metabolites:
Adenosine diphosphate; Adenosine triphosphate; CDP-Ethanolamine; Carbon dioxide; Choline; Cytidine monophosphate; Cytidine triphosphate; DG(20:4(8Z,11Z,14Z,17Z)/24:1(15Z)/0:0); Ethanolamine; Hydrogen Ion; L-Serine; O-Phosphoethanolamine; PC(20:4(8Z,11Z,14Z,17Z)/24:1(15Z)); PE(20:4(8Z,11Z,14Z,17Z)/24:1(15Z)); PS(20:4(8Z,11Z,14Z,17Z)/24:1(15Z)); Pyrophosphate

References:
PMID 15057822, PMID 15632090, PMID 22673903, PMID 15489334, PMID 6862014, PMID 2618245

Pathway: Phosphatidylethanolamine Biosynthesis PE(20:4(8Z,11Z,14Z,17Z)/24:1(15Z)) (SMP0087859, PW088878)